One subsystem of AGORA2 Bacteroides ovatus SD CMC 3f, a genome-scale metabolic model of Bacteroides ovatus SD CMC 3f, version 2.01: 6 reactions and 1 gene.

1. 7-alpha-hydroxysteroid dehydrogenase
   Cholate + NAD+ <-> 3alpha,12alpha-Dihydroxy-7-oxo-5beta-cholanate + H+ + NADH  (cytosol)
   Genes: 702443.3.peg.1391

2. Glycochenodeoxycholate hydrolysis by bile salt hydrolase (EC 3.5.1.24), periplasmatic
   glycochenodeoxycholate + H2O -> chenodeoxycholate + Glycine + H+  (periplasm)

3. 7-alpha hydroxysteroid dehydrogenase, NAD+ dependent, chenodeoxycholate specific, periplasmatic
   chenodeoxycholate [periplasm] + NAD+ [cytosol] <-> 7-Dehydrochenodeoxycholate [periplasm] + H+ [cytosol] + NADH [cytosol]

4. Taurochenodeoxycholate hydrolysis by bile salt hydrolase (EC 3.5.1.24, EC 3.5.1.74), periplasmatic
   H2O + taurochenodeoxycholate -> chenodeoxycholate + H+ + Taurine  (periplasm)

5. Taurocholate hydrolysis by bile salt hydrolase (EC 3.5.1.24), periplasmatic
   H2O + taurocholate -> Cholate + H+ + Taurine  (periplasm)

6. 7-alpha hydroxysteroid dehydrogenase, NAD+ dependent, cholate specific, periplasmatic
   Cholate [periplasm] + NAD+ [cytosol] <-> 3alpha,12alpha-Dihydroxy-7-oxo-5beta-cholanate [periplasm] + H+ [cytosol] + NADH [cytosol]

Subsystem: Bile acid metabolism